One subsystem of Model Exported from COBRA Toolbox (emilpaulitz/PCM), a genome-scale metabolic model of Arabidopsis thaliana: 9 reactions and 14 genes.

- 2-Phosphoglycerate <=> H2O, water + Phosphoenolpyruvate in the chloroplast. 2-phospho-D-glycerate hydro-lyase (phosphoenolpyruvate-forming) (EC 4.2.1.11), encoded by KI387_023286 or lcl_JAHRHJ020000005.1_prot_KAH9314659.1_1211.
- H2O, water + Fructose 1,6-bisphosphate => Orthophosphate + 2 H+, proton + D-Fructose 6-phosphate in the chloroplast. D-Fructose-1,6-bisphosphate 1-phosphohydrolase (EC 3.1.3.11), encoded by KI387_013222.
- Fructose 1,6-bisphosphate <=> 4 H+, proton + Dihydroxyacetone phosphate + Glyceraldehyde 3-phosphate in the chloroplast. D-fructose-1,6-bisphosphate D-glyceraldehyde-3-phosphate-lyase (glycerone-phosphate-forming) (EC 4.1.2.13), encoded by KI387_022338 or KI387_031804 or lcl_JAHRHJ020000005.1_prot_KAH9313711.1_233 or lcl_JAHRHJ020000005.1_prot_KAH9314140.1_687 or lcl_JAHRHJ020003813.1_prot_KAH9287687.1_268.
- Glyceraldehyde 3-phosphate <=> Dihydroxyacetone phosphate in the chloroplast. D-glyceraldehyde-3-phosphate aldose-ketose-isomerase (EC 5.3.1.1), encoded by KI387_013201 or lcl_JAHRHJ020000009.1_prot_KAH9301618.1_1729.
- alpha-D-Glucose 6-phosphate <=> D-Fructose 6-phosphate in the chloroplast. alpha-D-Glucose 6-phosphate ketol-isomerase (EC 5.3.1.9), encoded by KI387_016264 or lcl_JAHRHJ020000003.1_prot_KAH9321625.1_1222.
- H2O, water + Adenosine 5-triphosphate + Pyruvate => Orthophosphate + Adenosine 5-monophosphate + Phosphoenolpyruvate + 2 H+, proton in the chloroplast. ATP:pyruvate,water phosphotransferase (EC 2.7.9.2), encoded by GRMZM2G412611_T01.CDS. Evidence and GPR from Uniprot or BRENDA
- 2-Phosphoglycerate <=> 3-Phosphoglycerate in the chloroplast. D-phosphoglycerate 2,3-phosphomutase (EC 5.4.2.11, 5.4.2.12), no gene assigned.
- Adenosine 5-triphosphate + 3-Phosphoglycerate <=> Adenosine 5-diphosphate + 3-Phospho-D-glyceroyl phosphate in the chloroplast. ATP:3-phospho-D-glycerate 1-phosphotransferase (EC 2.7.2.3), encoded by KI387_023957.
- NAD+ + Malate => NADH + CO2, carbon dioxide + Pyruvate in the chloroplast. (S)-malate:NAD+ oxidoreductase (decarboxylating) (EC 1.1.1.38, 1.1.1.39), no gene assigned. Imported from aragem model, gpr from Uniprot

Subsystem: MetaCyc:gluconeogenesis I